AGORA2 Salmonella enterica subsp enterica serovar Enteritidis str 13 1: Arginine and proline metabolism
Organism: Salmonella enterica subsp enterica serovar Enteritidis str 13 1
46 reactions and 72 genes.

- 1-Pyrroline-4-hydroxy-2-carboxylate + H2O + H+ <-> 2,5-Dioxopentanoate + Ammonium in the cytosol. 1-Pyrroline-4-hydroxy-2-carboxylate aminohydrolase (decyclizing) (EC 3.5.4.22), encoded by SEE13_RS25770.
- 5-Deoxyadenosine + H2O -> 5-deoxyribose + Adenine in the cytosol. 5-deoxyadenosine nuclosidase, no gene assigned.
- N(2)-acetyl-L-ornithine + 2-Oxoglutarate <-> 2-acetamido-5-oxopentanoate + L-glutamate in the cytosol. acetylornithine transaminase (EC 2.6.1.11), encoded by 696866.4.767_7.peg.
- ATP + L-glutamate -> ADP + L-Glutamate 5-phosphate in the cytosol. glutamate 5-kinase (EC 2.7.2.11), encoded by 696866.4.391.peg.
- L-Glutamate 5-phosphate + H+ + NADPH <-> L-Glutamate 5-semialdehyde + NADP+ + phosphate in the cytosol. Glutamate-5-semialdehyde dehydrogenase, reversible (EC 1.2.1.41), encoded by 696866.4.390.peg.
- N(2)-acetyl-L-ornithine + L-glutamate <-> N-acetyl-L-glutamate(2-) + Ornithine in the cytosol. ornithine transacetylase (EC 2.3.1.35), encoded by 696866.4.766.peg.
- N-acetyl-L-glutamate(2-) + ATP -> N-acetyl-L-gamma-glutamyl phosphate(3-) + ADP in the cytosol. acetylglutamate kinase (EC 2.7.2.8), encoded by (WP_001068659.1 or SEE13_RS27985) or (WP_001068659.1 or SEE13_RS27985).
- 4-Aminobutanoate + L-arginine <-> 4-Guanidinobutanoate + Ornithine in the cytosol. L-Arginine:glycine amidinotransferase, encoded by SEE13_RS29310 or WP_000130175.1 or SEE13_RS31015 or SEE13_RS27925.
- 4-Guanidinobutanoate + H2O <-> 4-Aminobutanoate + Urea in the cytosol. 4-Guanidinobutanoate amidinohydrolase, encoded by WP_001180689.1 or SEE13_RS38675.
- S-Adenosyl-L-methionine + H+ -> S-Adenosylmethioninamine + CO2 in the cytosol. Adenosylmethionine Decarboxylase (EC 4.1.1.50), encoded by SEE13_RS44055.
- Allophanate + H2O + 3 H+ -> 2 CO2 + 2 Ammonium in the cytosol. allophanate hydrolase (EC 3.5.1.54), encoded by SEE13_RS40850 and SEE13_RS40855.
- 4-Guanidinobutanamide + H2O -> 4-Guanidinobutanoate + Ammonium in the cytosol. amidase (EC 3.5.1.4), encoded by SEE13_RS24770 or SEE13_RS26315.
- H2O + 2-Phenylacetamide -> Ammonium + phenylacetate in the cytosol. amidase (EC 3.5.1.4), encoded by SEE13_RS24770 or SEE13_RS26315.
- Acetamide + H2O -> Acetate + Ammonium in the cytosol. amidase (EC 3.5.1.4), encoded by SEE13_RS26315 or SEE13_RS24770.
- Acrylamide + H2O -> acrylate + Ammonium in the cytosol. amidase (EC 3.5.1.4), encoded by SEE13_RS26315 or SEE13_RS24770.
- L-arginine + H2O -> L-citrulline + Ammonium in the cytosol. Arginine deiminase (EC 3.5.3.6), encoded by (SEE13_RS37495 or WP_000410844.1) or (WP_000410844.1 or SEE13_RS37495).
- L-arginine + H+ -> agmatinium(2+) + CO2 in the cytosol. arginine decarboxylase (EC 4.1.1.19), encoded by SEE13_RS36770 or SEE13_RS26830 or (WP_001278580.1 or WP_000978691.1).
- agmatinium(2+) + H2O -> Putrescine + Urea in the cytosol. agmatinase (EC 3.5.3.11), encoded by WP_000105553.1 or SEE13_RS26785.
- Putrescine + Spermidine <-> trimethylenediaminium + Homospermidine in the cytosol. Spermidine:putrescine 4-aminobutyltransferase, encoded by SEE13_RS27860 or SEE13_RS32510 or WP_000197216.1.
- 2 Putrescine <-> Homospermidine + Ammonium in the cytosol. Putrescine:putrescine 4-aminobutyltransferase (ammonia-forming), encoded by SEE13_RS32510 or SEE13_RS27860 or WP_000197216.1.
- 2-Oxoglutarate + Putrescine -> 4-Aminobutanal + L-glutamate in the cytosol. Putrescine Transaminase (EC 2.6.1.29), encoded by SEE13_RS33740 or WP_000581213.1.
- L-arginine <-> D-arginine in the cytosol. Arginine racemase, encoded by SEE13_RS37665 or SEE13_RS30465.
- L-arginine + Succinyl-CoA -> CoA + H+ + N2-Succinyl-L-arginine in the cytosol. Arginine succinyltransferase (EC 2.3.1.109), encoded by WP_001263889.1 or SEE13_RS45275.
- 2 H2O + 2 H+ + N2-Succinyl-L-arginine -> CO2 + 2 Ammonium + N2-Succinyl-L-ornithine in the cytosol. Succinylarginine dihydrolase (EC 2.6.1.69), encoded by (SEE13_RS45265 or WP_000123938.1) or (SEE13_RS37495 or WP_000410844.1).
- 2-Oxoglutarate + N2-Succinyl-L-ornithine -> L-glutamate + N2-Succinyl-L-glutamate 5-semialdehyde in the cytosol. Succinylornithine transaminase (EC 2.6.1.81), encoded by SEE13_RS45280.
- H2O + NAD+ + N2-Succinyl-L-glutamate 5-semialdehyde -> 2 H+ + NADH + N2-Succinyl-L-glutamate in the cytosol. Succinylglutamic semialdehyde dehydrogenase (EC 1.2.1.71), encoded by SEE13_RS45270.
- H2O + N2-Succinyl-L-glutamate -> L-glutamate + Succinate in the cytosol. Succinylglutamate desuccinylase (EC 3.5.1.96), encoded by (SEE13_RS45260 or WP_000368441.1) or (SEE13_RS45260 or WP_000368441.1).
- ATP + CO2 + Ammonium <-> ADP + Carbamoyl phosphate + 2 H+ in the cytosol. Carbamate kinase (EC 2.7.2.2), encoded by WP_000428751.1 or SEE13_RS25220 or SEE13_RS37490 or WP_000855344.1.
- N(2)-acetyl-L-ornithine + Carbamoyl phosphate -> N-Acetyl-L-citrulline + phosphate in the cytosol. N-acetylornithine carbamoyltransferase (EC 2.1.3.9), encoded by WP_000087335.1 or WP_001680817.1 or WP_000098652.1 or SEE13_RS26775 or SEE13_RS31010.
- creatinine + H2O + H+ <-> N-Methylhydantoin + Ammonium in the cytosol. Creatinine iminohydrolase, encoded by SEE13_RS41015 or WP_001176284.1.
- 1,5-Diaminopentane + H2O + O2 -> 5-Aminopentanal + Hydrogen peroxide + Ammonium in the cytosol. Diamine oxidase, encoded by WP_001094307.1.
- 2-Oxoglutarate + erythro-4-hydroxy-L-glutamate(1-) -> 4-hydroxy-2-oxoglutarate(2-) + L-glutamate in the cytosol. L-Erythro-4-Hydroxyglutamate:2-Oxoglutarate Aminotransferase (EC 2.6.1.1), encoded by SEE13_RS27900 or SEE13_RS39185 or WP_000462653.1.
- 4-hydroxy-2-oxoglutarate(2-) <-> glyoxylate + Pyruvate in the cytosol. 2-dehydro-3-deoxy-phosphogluconate aldolase (EC 4.1.2.14), encoded by ((SEE13_RS37400 or SEE13_RS40275 or SEE13_RS33205) and SEE13_RS40275) or (SEE13_RS37400 or SEE13_RS40275 or SEE13_RS33205).
- gamma-glutamyl-gamma-butyraldehyde + H2O + NADP+ <-> gamma-glutamyl-gamma aminobutyric acid + 2 H+ + NADPH in the cytosol. gamma-glutamyl-gamma aminobutyric acid dehydrogenase (EC 1.2.1.-), encoded by SEE13_RS32090 or WP_001289141.1 or WP_000799940.1.
- gamma-glutamyl-gamma-butyraldehyde + H2O + NAD+ <-> gamma-glutamyl-gamma aminobutyric acid + 2 H+ + NADH in the cytosol. Gamma-glutamyl-gamma aminobutyric acid dehydrogenase, NAD (EC 1.2.1.-), encoded by SEE13_RS32090 or WP_000799940.1 or WP_001289141.1.
- S-Adenosyl-L-methionine + [Myeline basic protein] L-arginine <-> S-Adenosyl-L-homocysteine + H+ + [Myeline basic protein] N(omega)-methyl-L-arginine in the cytosol. S-Adenosyl-L-methionine:[myelin-basic-protein]-arginine N-omega methyltransferase, encoded by WP_000095957.1.
- H2O + N-methylputrescinium(2+) + O2 -> 4-Methylaminobutanal + Hydrogen peroxide + Ammonium in the cytosol. N-Methylputrescine Hydrolase, encoded by WP_001094307.1.
- 5-Methylthioadenosine + H2O -> 5-Methylthio-D-ribose + Adenine in the cytosol. methylthioadenosine nucleosidase (EC 3.2.2.16), encoded by SEE13_RS43845 and SEE13_RS43845.
- NADP+ + L-proline <-> 1-Pyrroline-5-carboxylate + 2 H+ + NADPH in the cytosol. L-ProlineNADP+ 5-oxidoreductase (EC 1.5.1.2), encoded by SEE13_RS25925 or WP_000412192.1.
- NAD+ + L-proline -> 1-Pyrroline-5-carboxylate + 2 H+ + NADH in the cytosol. L-ProlineNAD+ 5-Oxidoreductase (EC 1.5.1.2, 1.5.99.8), encoded by SEE13_RS25925 or WP_000412192.1.
- FAD + L-proline -> 1-Pyrroline-5-carboxylate + FADH2 + H+ in the cytosol. Proline Dehydrogenase (EC 1.5.-.-, 1.5.99.8), encoded by SEE13_RS48080 or SEE13_RS39585.
- trans-4-hydroxy-L-proline + FAD <-> L-1-Pyrroline-3-hydroxy-5-carboxylate + FADH2 + H+ in the cytosol. Proline dehydrogenase (trans-4-Hydroxy-L-proline) (EC 1.5.99.8), encoded by SEE13_RS39585 or SEE13_RS48080.
- Glutathionylspermidine + H2O -> Reduced glutathione + Spermidine in the cytosol. Glutathionylspermidine amidase (EC 3.5.1.78), encoded by SEE13_RS27085.
- ATP + Reduced glutathione + Spermidine -> ADP + Glutathionylspermidine + H+ + phosphate in the cytosol. Glutathionylspermidine synthetase (EC 6.3.1.8), encoded by SEE13_RS27085 or WP_000442833.1.
- Acetyl-CoA + Spermidine -> N(1)-acetylspermidinium(2+) + CoA + H+ in the cytosol. Spermidine acetyltransferase (EC 2.3.1.57), encoded by WP_000199997.1 or SEE13_RS42150.
- Acetyl-CoA + Spermidine -> CoA + H+ + N(8)-acetylspermidinium(2+) in the cytosol. Spermidine acetyltransferase (N8) (EC 2.3.1.57, 2.6.1.29), encoded by SEE13_RS42150 or WP_000199997.1.